One subsystem of NT5022 (franciscozorrilla/melanie_screen_GEMs), a genome-scale metabolic model of an organism or community that the file does not name: 19 reactions and 1 gene.
The model file names no subsystems; reactions are grouped by the subsystem or pathway that their identifiers have in BiGG, VMH, KEGG or MetaCyc, so a group may be only a fragment of its pathway.

- H+ + NADPH + O2 + Palmitoyl-CoA (n-C16:0CoA) -> 2 H2O + Hexadecenoyl-CoA (n-C16:1CoA) + NADP+ in the cytosol. Palmitoyl CoA desaturase  n C160CoA   n C161CoA (EC 1.14.19.1), no gene assigned.
- H+ + NADPH + O2 + Stearoyl-CoA (n-C18:0CoA) -> 2 H2O + NADP+ + Octadecenoyl-CoA (n-C18:1CoA) in the cytosol. Stearoyl CoA desaturase  n C180CoA   n C181CoA (EC 1.14.19.1), no gene assigned.
- Acyl carrier protein + Phenol palmitic coenzyme A <-> CoA + Phenol palmitic acid ACP in the cytosol. PHDCATA, no gene assigned.
- H2O + Phosphatidyl 1D myo inositol -> 1,2-Diacyl-sn-glycerol (dihexadecanoyl, n-C16:0) + H+ + 1D-myo-Inositol 1-phosphate in the cytosol. PLCD, no gene assigned.
- H2O + Phosphatidylethanolamine (dihexadecanoyl, n-C16:0) -> 2-Acyl-sn-glycero-3-phosphoethanolamine (n-C16:0) + H+ + Hexadecanoate (n-C16:0) in the cytosol. PLIPA1E160 (EC 3.1.1.32), no gene assigned.
- ATP + 8 CoA + 7 FAD + 7 H2O + Hexadecanoate (n-C16:0) + 7 NAD+ -> 8 Acetyl-CoA + AMP + 7 FADH2 + 7 H+ + 7 NADH + Diphosphate in the cytosol. Fatty acid oxidation (n-C16:0), no gene assigned.
- Acetyl-CoA + 8 H+ + 3 Malonyl-CoA + 6 NADPH -> 3 CO2 + 4 CoA + 2 H2O + 6 NADP+ + Octanoate (n-C8:0) in the cytosol. Fatty acid synthase  n C80   lumped reaction (EC 2.3.1.85), encoded by NZ_CP028341_1_265.
- 3 H+ + Malonyl-CoA + 2 NADPH + Octanoate (n-C8:0) -> CO2 + CoA + Decanoate (n-C10:0) + H2O + 2 NADP+ in the cytosol. Fatty acid synthase  n C100 (EC 2.3.1.85), encoded by NZ_CP028341_1_265.
- Decanoate (n-C10:0) + 3 H+ + Malonyl-CoA + 2 NADPH -> CO2 + CoA + Dodecanoate (n-C12:0) + H2O + 2 NADP+ in the cytosol. Fatty acid synthase  n C120 (EC 2.3.1.85), encoded by NZ_CP028341_1_265.
- Dodecanoate (n-C12:0) + 3 H+ + Malonyl-CoA + 2 NADPH -> CO2 + CoA + H2O + 2 NADP+ + Tetradecanoate (n-C14:0) in the cytosol. Fatty acid synthase  n C140 (EC 2.3.1.85), encoded by NZ_CP028341_1_265.
- ATP + 7 CoA + 6 FAD + 6 H2O + 6 NAD+ + Tetradecanoate (n-C14:0) -> 7 Acetyl-CoA + AMP + 6 FADH2 + 6 H+ + 6 NADH + Diphosphate in the cytosol. Fatty acid oxidation (tetradecanoate), no gene assigned.
- 3 H+ + Malonyl-CoA + 2 NADPH + Tetradecanoate (n-C14:0) -> CO2 + CoA + H2O + Hexadecanoate (n-C16:0) + 2 NADP+ in the cytosol. Fatty acid synthase  n C160 (EC 2.3.1.85), encoded by NZ_CP028341_1_265.
- 3 H+ + Hexadecanoate (n-C16:0) + Malonyl-CoA + 2 NADPH -> CO2 + CoA + H2O + 2 NADP+ + Octadecanoate (n-C18:0) in the cytosol. Fatty acid synthase  n C180 (EC 2.3.1.85), encoded by NZ_CP028341_1_265.
- ATP + 9 CoA + 8 FAD + 8 H2O + 8 NAD+ + Octadecanoate (n-C18:0) -> 9 Acetyl-CoA + AMP + 8 FADH2 + 8 H+ + 8 NADH + Diphosphate in the cytosol. Fatty acid oxidation (octadecanoate), no gene assigned.
- 3 H+ + Malonyl-CoA + 2 NADPH + Octadecanoate (n-C18:0) -> CO2 + CoA + H2O + 2 NADP+ + Arachidic acid in the cytosol. FAS200, encoded by NZ_CP028341_1_265.
- 4 H+ + Hexadecanoate (n-C16:0) + Malonyl-CoA + 3 NADPH + O2 -> CO2 + CoA + 3 H2O + 3 NADP+ + Octadecenoate (n-C18:1) in the cytosol. Fatty acid synthase  n C181, encoded by NZ_CP028341_1_265.
- ATP + 9 CoA + 7 FAD + 8 H2O + 8 NAD+ + Octadecenoate (n-C18:1) -> 9 Acetyl-CoA + AMP + 7 FADH2 + 8 H+ + 8 NADH + Diphosphate in the cytosol. FAO10, no gene assigned.
- 4 H+ + Malonyl-CoA + 3 NADPH + O2 + Tetradecanoate (n-C14:0) -> CO2 + CoA + 3 H2O + Hexadecenoate (n-C16:1) + 3 NADP+ in the cytosol. Fatty acid synthase  n C161, encoded by NZ_CP028341_1_265.
- ATP + 8 CoA + 6 FAD + 7 H2O + Hexadecenoate (n-C16:1) + 7 NAD+ -> 8 Acetyl-CoA + AMP + 6 FADH2 + 7 H+ + 7 NADH + Diphosphate in the cytosol. FAO11, no gene assigned.

Subsystem: Fatty Acid Metabolism